# ABC transporters - Halomonas sp. KO116
KEGG pathway hak02010
Organism: Halomonas sp. KO116 (Prokaryotes > Bacteria > other Gammaproteobacteria > Halomonas)
Derived from the reference map by orthology, which does not show that the pathway is active here.
Class: Environmental Information Processing > Membrane transport

## Interactions and regulation (reference wiring, genes placed by orthology)
- Key: -> activation, -| inhibition, => induced expression, =| repressed expression, --- binding, -+- dissociation, ..> indirect effect, -/- lost interaction, ... state change.
- Sulfate/Thiosulfate is linked to the complex of KO116_02875 [cysA] + KO116_02874 [cysW] + KO116_02873 [cysU] + KO116_02872 [cysP] (relation type not given)
- Orthophosphate is linked to the complex of KO116_00127 [pstB]/KO116_01730 [pstB] + KO116_00128 [pstA]/KO116_01729 [pstA] + KO116_00129 [pstC]/KO116_01728 [pstC] + KO116_00131 [pstS]/KO116_01727 [pstS] (relation type not given)
- Tungstate is linked to the complex of KO116_02787 [tupC] + KO116_02786 [tupB] + KO116_02788 [tupA] (relation type not given)
- L-Glutamine is linked to the complex of KO116_00019 [glnQ] + KO116_00018 [glnP] + KO116_00017 [glnH] (relation type not given)
- Orthophosphoric monoester is linked to the complex of KO116_00321 [phnC] group (KO116_00321 [phnC], KO116_01543 [phnC], KO116_04068 [phnC], KO116_04109 [phnC]) + KO116_00319 [phnE] group (KO116_00319 [phnE], KO116_00320 [phnE], KO116_01541 [phnE], KO116_04066 [phnE], KO116_04067 [phnE]) + KO116_00322 [phnD] group (KO116_00322 [phnD], KO116_01542 [phnD], KO116_04069 [phnD], KO116_04108 [phnD]) (relation type not given)
- Capsular polysaccharide is linked to the complex of KO116_02950 [kpsM] + KO116_02946 [kpsT] + KO116_02949 [kpsE] (relation type not given)
- 4-Amino-5-hydroxymethyl-2-methylpyrimidine/N-Formyl-4-amino-5-aminomethyl-2-methylpyrimidine is linked to KO116_02153 [thiY] (relation type not given)
- Fe3+ is linked to the complex of KO116_00579 [afuC]/KO116_00770 [afuC]/KO116_00999 [afuC] + KO116_00580 [afuB]/KO116_00771 [afuB]/KO116_01000 [afuB] + KO116_00578 [afuA]/KO116_00772 [afuA]/KO116_00998 [afuA] (relation type not given)
- Molybdate is linked to the complex of KO116_03265 [modF] + KO116_01156 [modC] + KO116_01155 [modB] + KO116_01154 [modA] (relation type not given)
- L-Amino acid is linked to the complex of KO116_00326 [aapP] + KO116_00327 [aapM] + KO116_00328 [aapQ] + KO116_00329 [aapJ] (relation type not given)
- Lipoprotein is linked to the complex of KO116_02644 [lolD] + KO116_02645 [lolC_E_F] (relation type not given)
- Putrescine is linked to the complex of KO116_01697 [potI] + KO116_01695 [potG] + KO116_01694 [potF] + KO116_01696 [potH] (relation type not given)
- L-Arginine/L-Ornithine is linked to the complex of KO116_01611 [aotP] + KO116_01610 [aotQ] + KO116_01609 [aotM] + KO116_00054 [aotJ]/KO116_01608 [aotJ] (relation type not given)
- S-Methyl-L-cysteine is linked to the complex of KO116_00890 [yxeO] + KO116_00889 [yxeN] + KO116_00888 [yxeM] (relation type not given)
- Lipopolysaccharide is linked to the complex of KO116_02697 [lptB] + KO116_03746 [lptG] + KO116_03747 [lptF] (relation type not given)
- Heme is linked to the complex of KO116_03568 [ccmA] + KO116_03567 [ccmB] + KO116_03566 [ccmC] (relation type not given)
- Maltose/Maltodextrin is linked to KO116_03201 [malK]/KO116_03132 [msmX] (relation type not given)
- Betaine/Choline/L-Proline is linked to the complex of KO116_01289 [proV] + KO116_01288 [proW] + KO116_01287 [proX] group (KO116_01287 [proX], KO116_01622 [proX], KO116_02475 [proX], KO116_02885 [proX]) (relation type not given)
- Betaine/Choline/L-Proline is linked to the complex of KO116_02104 [opuA]/KO116_02343 [opuA] + KO116_02103 [opuBD] group (KO116_02103 [opuBD], KO116_02105 [opuBD], KO116_02342 [opuBD], KO116_02344 [opuBD]) + KO116_02102 [opuC]/KO116_02345 [opuC] (relation type not given)
- Galactose oligosaccharide/Cyclomaltodextrin/Maltodextrin is linked to KO116_03201 [malK]/KO116_03132 [msmX] (relation type not given)
- L-Valine/L-Leucine/L-Isoleucine is linked to the complex of KO116_00246 [livF] group (KO116_00246 [livF], KO116_00937 [livF], KO116_02558 [livF], KO116_03148 [livF], KO116_03893 [livF], KO116_04200 [livF]) + KO116_00245 [livG] group (KO116_00245 [livG], KO116_00938 [livG], KO116_02559 [livG], KO116_03894 [livG]) + KO116_00244 [livM] group (KO116_00244 [livM], KO116_00939 [livM], KO116_02555 [livM], KO116_03895 [livM], KO116_04202 [livM]) + KO116_00243 [livH] group (KO116_00243 [livH], KO116_00940 [livH], KO116_02556 [livH], KO116_03896 [livH], KO116_04201 [livH]) + KO116_00228 [livK] group (KO116_00228 [livK], KO116_00242 [livK], KO116_00941 [livK], KO116_02557 [livK], KO116_03897 [livK], KO116_04203 [livK]) (relation type not given)
- Melibiose/Raffinose/Isomaltotriose is linked to KO116_03132 [msmX] (relation type not given)
- Mannitol/D-Sorbitol is linked to the complex of KO116_03201 [malK]/KO116_03132 [msmX] + KO116_03202 [smoG] + KO116_03203 [smoF] + KO116_03204 [smoE] (relation type not given)
- D-Methionine is linked to the complex of KO116_02014 [metN] + KO116_02013 [metI] + KO116_02012 [metQ] (relation type not given)
- Urea is linked to the complex of KO116_00362 [urtE] + KO116_00361 [urtD] + KO116_00360 [urtC]/KO116_03147 [urtC] + KO116_00359 [urtB]/KO116_03146 [urtB] + KO116_00358 [urtA]/KO116_03145 [urtA] (relation type not given)
- Sucrose/Maltose/alpha,alpha-Trehalose is linked to KO116_03132 [msmX] (relation type not given)
- alpha,alpha-Trehalose/Maltose is linked to KO116_03201 [malK] (relation type not given)
- Cellobiose is linked to KO116_03132 [msmX] (relation type not given)
- alpha-1,5-L-Arabinobiose/alpha-1,5-L-Arabinotriose/alpha-1,5-L-Arabinotetraose is linked to KO116_03132 [msmX] (relation type not given)
- Chitobiose is linked to KO116_03132 [msmX] (relation type not given)
- Phospholipid is linked to the complex of KO116_02113 [mlaF]/KO116_02692 [mlaF] + KO116_02114 [mlaE]/KO116_02691 [mlaE] + KO116_02689 [mlaC] + KO116_02112 [mlaD]/KO116_02690 [mlaD] + KO116_02688 [mlaB] (relation type not given)
- Coelichelin/Fe-enterobactin is linked to the complex of KO116_01298 [fagD]/KO116_03465 [fagD] + KO116_01299 [fepD]/KO116_03466 [fepD] + KO116_01301 [fepC]/KO116_03468 [fepC] + KO116_01300 [fepG]/KO116_03467 [fepG] (relation type not given)
- Fe(III)hydroxamate is linked to the complex of KO116_00308 [fhuD] group (KO116_00308 [fhuD], KO116_03383 [fhuD], KO116_03396 [fhuD], KO116_03411 [fhuD]) + KO116_03388 [fhuB] + KO116_03410 [fhuC] (relation type not given)
- D-Glucose/D-Mannose is linked to the complex of KO116_03132 [msmX] + KO116_03133 [gtsC] + KO116_03134 [gtsB] + KO116_03135 [gtsA] (relation type not given)
- Zinc cation is linked to KO116_04055 [znuA] (relation type not given)
- Zinc cation/Manganese/Fe2+ is linked to the complex of KO116_00365 [troB] + KO116_00363 [troD] + KO116_00364 [troC] + KO116_00366 [troA] (relation type not given)
- AI-2/D-Ribose/D-Xylose is linked to the complex of KO116_00859 [rbsA]/KO116_02899 [rbsA] + KO116_00860 [rbsC]/KO116_02900 [rbsC]/KO116_02901 [rbsC] + KO116_00861 [rbsB]/KO116_02902 [rbsB] (relation type not given)
- sn-Glycerol 3-phosphate is linked to the complex of KO116_00794 [ugpC]/KO116_04103 [ugpC] + KO116_00791 [ugpE]/KO116_04102 [ugpE] + KO116_00792 [ugpA]/KO116_04101 [ugpA] + KO116_00793 [ugpB]/KO116_04100 [ugpB] (relation type not given)
- Glycerol is linked to the complex of KO116_02480 [glpS] + KO116_02483 [glpQ] + KO116_02482 [glpP] + KO116_02485 [glpV] + KO116_02481 [glpT] (relation type not given)

## Genes
- KO116_00245: Monosaccharide-transporting ATPase [K01995]
- KO116_00938: Monosaccharide-transporting ATPase [K01995]
- KO116_02559: Monosaccharide-transporting ATPase [K01995]
- KO116_03894: Monosaccharide-transporting ATPase [K01995]
- KO116_00246: ABC transporter related protein [K01996]
- KO116_00937: Monosaccharide-transporting ATPase [K01996]
- KO116_02558: ABC transporter related protein [K01996]
- KO116_03148: ABC transporter related protein [K01996]
- KO116_03893: ABC transporter related protein [K01996]
- KO116_04200: Monosaccharide-transporting ATPase [K01996]
- KO116_00243: ABC-type transporter, integral membrane subunit [K01997]
- KO116_00940: ABC-type transporter, integral membrane subunit [K01997]
- KO116_02556: ABC-type transporter, integral membrane subunit [K01997]
- KO116_03896: ABC-type transporter, integral membrane subunit [K01997]
- KO116_04201: ABC-type transporter, integral membrane subunit [K01997]
- KO116_00244: ABC-type transporter, integral membrane subunit [K01998]
- KO116_00939: ABC-type transporter, integral membrane subunit [K01998]
- KO116_02555: ABC-type transporter, integral membrane subunit [K01998]
- KO116_03895: ABC-type transporter, integral membrane subunit [K01998]
- KO116_04202: ABC-type transporter, integral membrane subunit [K01998]
- KO116_00228: hypothetical protein [K01999]
- KO116_00242: hypothetical protein [K01999]
- KO116_00941: hypothetical protein [K01999]
- KO116_02557: hypothetical protein [K01999]
- KO116_03897: hypothetical protein [K01999]
- KO116_04203: Extracellular ligand-binding receptor [K01999]
- KO116_01289: glycine betaine/L-proline ABC transporter, ATPase subunit [K02000; EC 7.6.2.9]
- KO116_01288: ABC-type transporter, integral membrane subunit [K02001]
- KO116_01287: ABC-type glycine betaine transport, periplasmic subunit [K02002]
- KO116_01622: ABC-type glycine betaine transport, periplasmic subunit [K02002]
- KO116_02475: choline ABC transporter, periplasmic binding protein [K02002]
- KO116_02885: ABC-type glycine betaine transport, periplasmic subunit [K02002]
- KO116_00579: 2-aminoethylphosphonate ABC transport system, ATP-binding protein component [K02010; EC 7.2.2.7]
- KO116_00770: Polyamine-transporting ATPase [K02010; EC 7.2.2.7]
- KO116_00999: Fe(3+)-transporting ATPase [K02010; EC 7.2.2.7]
- KO116_00580: 2-aminoethylphosphonate ABC transport system, permease protein [K02011]
- KO116_00771: ABC-type transporter, integral membrane subunit [K02011]
- KO116_01000: ABC-type transporter, integral membrane subunit [K02011]
- KO116_00578: 2-aminoethylphosphonate ABC transport system, 1-aminoethylphosphonate-binding protein component [K02012]
- KO116_00772: hypothetical protein [K02012]
- KO116_00998: hypothetical protein [K02012]
- KO116_01156: Polyamine-transporting ATPase [K02017; EC 7.3.2.5]
- KO116_01155: molybdate ABC transporter, inner membrane subunit [K02018]
- KO116_01154: molybdenum ABC transporter, periplasmic molybdate-binding protein [K02020]
- KO116_00127: phosphate ABC transporter, ATPase subunit [K02036; EC 7.3.2.1]
- KO116_01730: phosphate ABC transporter, ATPase subunit [K02036; EC 7.3.2.1]
- KO116_00129: ABC-type transporter, integral membrane subunit [K02037]
- KO116_01728: phosphate ABC transporter, inner membrane subunit PstC [K02037]
- KO116_00128: phosphate ABC transporter, inner membrane subunit PstA [K02038]
- KO116_01729: phosphate ABC transporter, inner membrane subunit PstA [K02038]
- KO116_00131: PBP domain [K02040]
- KO116_01727: PBP domain [K02040]
- KO116_00321: phosphonate ABC transporter, ATPase subunit [K02041; EC 7.3.2.2]
- KO116_01543: phosphonate ABC transporter, ATPase subunit [K02041; EC 7.3.2.2]
- KO116_04068: phosphonate ABC transporter, ATPase subunit [K02041; EC 7.3.2.2]
- KO116_04109: phosphonate ABC transporter, ATPase subunit [K02041; EC 7.3.2.2]
- KO116_00319: phosphonate ABC transporter, inner membrane subunit [K02042]
- KO116_00320: phosphonate ABC transporter, inner membrane subunit [K02042]
- KO116_01541: phosphonate ABC transporter, inner membrane subunit [K02042]
- KO116_04066: phosphonate ABC transporter, inner membrane subunit [K02042]
- KO116_04067: phosphonate ABC transporter, inner membrane subunit [K02042]
- KO116_00322: phosphonate ABC transporter, periplasmic phosphonate-binding protein [K02044]
- KO116_01542: phosphonate ABC transporter, periplasmic phosphonate-binding protein [K02044]
- KO116_04069: phosphonate ABC transporter, periplasmic phosphonate-binding protein [K02044]
- KO116_04108: phosphonate ABC transporter, periplasmic phosphonate-binding protein [K02044]
- KO116_02875: sulfate ABC transporter, ATPase subunit [K02045; EC 7.3.2.3]
- KO116_02873: sulfate ABC transporter, inner membrane subunit CysT [K02046]
- KO116_02874: sulfate ABC transporter, inner membrane subunit CysW [K02047]
- KO116_02872: sulfate ABC transporter, periplasmic sulfate-binding protein [K02048]
- KO116_02113: Fe(3+)-transporting ATPase [K02065]
- KO116_02692: Fe(3+)-transporting ATPase [K02065]
- KO116_02114: protein of unknown function DUF140 [K02066]
- KO116_02691: protein of unknown function DUF140 [K02066]
- KO116_02112: Mammalian cell entry related domain protein [K02067]
- KO116_02690: Mammalian cell entry related domain protein [K02067]
- KO116_02014: Phosphonate-transporting ATPase [K02071]
- KO116_02013: ABC-type transporter, integral membrane subunit [K02072]
- KO116_02012: lipoprotein, YaeC family [K02073]
- KO116_03568: heme exporter protein CcmA [K02193; EC 7.6.2.5]
- KO116_03567: heme exporter protein CcmB [K02194]
- KO116_03566: heme exporter protein CcmC [K02195]
- KO116_03565: heme exporter protein CcmD [K02196]
- KO116_02788: PBP domain [K05772]
- KO116_02786: hypothetical protein [K05773]
- KO116_03265: ABC transporter related protein [K05776]
- KO116_00793: hypothetical protein [K05813]
- KO116_04100: hypothetical protein [K05813]
- KO116_00792: ABC-type transporter, integral membrane subunit [K05814]
- KO116_04101: ABC-type transporter, integral membrane subunit [K05814]
- KO116_00791: ABC-type transporter, integral membrane subunit [K05815]
- KO116_04102: ABC-type transporter, integral membrane subunit [K05815]
- KO116_00794: Glycerol-3-phosphate-transporting ATPase [K05816; EC 7.6.2.10]
- KO116_04103: Glycerol-3-phosphate-transporting ATPase [K05816; EC 7.6.2.10]
- KO116_02102: ABC-type glycine betaine transport, periplasmic subunit [K05845]
- KO116_02345: ABC-type glycine betaine transport, periplasmic subunit [K05845]
- KO116_02103: ABC-type transporter, integral membrane subunit [K05846]
- KO116_02105: ABC-type transporter, integral membrane subunit [K05846]
- KO116_02342: ABC-type transporter, integral membrane subunit [K05846]
- KO116_02344: ABC-type transporter, integral membrane subunit [K05846]
- KO116_02104: Fe(3+)-transporting ATPase [K05847; EC 7.6.2.9]
- KO116_02343: putative signal transduction protein with CBS domain [K05847; EC 7.6.2.9]
- KO116_03387: cyclic peptide transporter [K06159]
- KO116_03414: cyclic peptide transporter [K06159]
- KO116_03391: cyclic peptide transporter [K06160]
- KO116_02787: Phosphate-transporting ATPase [K06857; EC 7.3.2.6]
- KO116_02697: Sulfate-transporting ATPase [K06861; EC 7.5.2.5]
- KO116_03747: permease YjgP/YjgQ family protein [K07091]
- KO116_02688: Sulfate transporter/antisigma-factor antagonist STAS [K07122]
- KO116_02689: toluene tolerance family protein [K07323]
- KO116_02950: ABC-2 type transporter [K09688]
- KO116_02946: Capsular-polysaccharide-transporting ATPase [K09689; EC 7.6.2.12]
- KO116_02645: lipoprotein releasing system, transmembrane protein, LolC/E family [K09808]
- KO116_02644: Phosphonate-transporting ATPase [K09810; EC 7.6.2.-]
- KO116_03816: protein of unknown function DUF214 [K09811]
- KO116_03817: cell division ATP-binding protein FtsE [K09812]
- KO116_04055: YodA domain-containing protein [K09815]
- KO116_00329: ABC-type transporter, periplasmic subunit family 3 [K09969]
- KO116_00328: polar amino acid ABC transporter, inner membrane subunit [K09970]
- KO116_00327: polar amino acid ABC transporter, inner membrane subunit [K09971]
- KO116_00326: Phosphonate-transporting ATPase [K09972; EC 7.4.2.1]
- KO116_00054: ABC-type transporter, periplasmic subunit family 3 [K10022]
- KO116_01608: ABC-type transporter, periplasmic subunit family 3 [K10022]
- KO116_01609: polar amino acid ABC transporter, inner membrane subunit [K10023]
- KO116_01610: polar amino acid ABC transporter, inner membrane subunit [K10024]
- KO116_01611: Sulfate-transporting ATPase [K10025; EC 7.4.2.1]
- KO116_00017: ABC-type transporter, periplasmic subunit family 3 [K10036]
- KO116_00018: polar amino acid ABC transporter, inner membrane subunit [K10037]
- KO116_00019: Phosphonate-transporting ATPase [K10038; EC 7.4.2.1]
- KO116_02949: hypothetical protein [K10107]
- KO116_03201: Maltose-transporting ATPase [K10111; EC 7.5.2.-]
- KO116_03132: Glycerol-3-phosphate-transporting ATPase [K10112; EC 7.5.2.-]
- KO116_03204: extracellular solute-binding protein family 1 [K10227]
- KO116_03203: ABC-type transporter, integral membrane subunit [K10228]
- KO116_03202: ABC-type transporter, integral membrane subunit [K10229]
- KO116_00861: Periplasmic binding protein domain [K10439]
- KO116_02902: Periplasmic binding protein domain [K10439]
- KO116_00860: ABC-type transporter, integral membrane subunit [K10440]
- KO116_02900: ABC-type transporter, integral membrane subunit [K10440]
- KO116_02901: ABC-type transporter, integral membrane subunit [K10440]
- KO116_00859: Monosaccharide-transporting ATPase [K10441; EC 7.5.2.7]
- KO116_02899: Monosaccharide-transporting ATPase [K10441; EC 7.5.2.7]
- KO116_03410: Iron-chelate-transporting ATPase [K10829; EC 7.2.2.16]
- KO116_01694: hypothetical protein [K11073]
- KO116_01697: ABC-type transporter, integral membrane subunit [K11074]
- KO116_01696: ABC-type transporter, integral membrane subunit [K11075]
- KO116_01695: spermidine/putrescine ABC transporter ATPase subunit [K11076; EC 7.6.2.16]
- KO116_02641: lipid A ABC exporter, fused ATPase and inner membrane subunits MsbA [K11085; EC 7.5.2.6]
- KO116_00366: ABC-type metal ion transporter, periplasmic subunit [K11707]
- KO116_00364: ABC-type transporter, integral membrane subunit [K11708]
- KO116_00363: ABC-type transporter, integral membrane subunit [K11709]
- KO116_00365: Phosphonate-transporting ATPase [K11710; EC 7.2.2.5]
- KO116_03746: permease YjgP/YjgQ family protein [K11720]
- KO116_00358: urea ABC transporter, urea binding protein [K11959]
- KO116_03145: hypothetical protein [K11959]
- KO116_00359: urea ABC transporter, permease protein UrtB [K11960]
- KO116_03146: ABC-type transporter, integral membrane subunit [K11960]
- KO116_00360: urea ABC transporter, permease protein UrtC [K11961]
- KO116_03147: Monosaccharide-transporting ATPase [K11961]
- KO116_00361: urea ABC transporter, ATP-binding protein UrtD [K11962]
- KO116_00362: urea ABC transporter, ATP-binding protein UrtE [K11963]
- KO116_02139: ABC-type transporter, periplasmic subunit [K13893]
- KO116_02138: ABC-type transporter, integral membrane subunit [K13894]
- KO116_02137: ABC-type transporter, integral membrane subunit [K13895]
- KO116_02136: Nickel-transporting ATPase, Fe(3+)-transporting ATPase [K13896]
- KO116_02153: hypothetical protein [K15598]
- KO116_00997: ABC transporter, CydDC cysteine exporter (CydDC-E) family, permease/ATP-binding protein CydC [K16012]
- KO116_02059: ABC transporter, CydDC cysteine exporter (CydDC-E) family, permease/ATP-binding protein CydC [K16012]
- KO116_00996: ABC transporter, CydDC cysteine exporter (CydDC-E) family, permease/ATP-binding protein CydD [K16013]
- KO116_02058: ABC transporter, CydDC cysteine exporter (CydDC-E) family, permease/ATP-binding protein CydD [K16013]
- KO116_00888: ABC-type transporter, periplasmic subunit family 3 [K16961]
- KO116_00889: polar amino acid ABC transporter, inner membrane subunit [K16962]
- KO116_00890: Phosphonate-transporting ATPase [K16963]
- KO116_03135: extracellular solute-binding protein family 1 [K17315]
- KO116_03134: ABC-type transporter, integral membrane subunit [K17316]
- KO116_03133: ABC-type transporter, integral membrane subunit [K17317]
- KO116_02485: hypothetical protein [K17321]
- KO116_02482: ABC-type transporter, integral membrane subunit [K17322]
- KO116_02483: ABC-type transporter, integral membrane subunit [K17323]
- KO116_02480: Glycerol-3-phosphate-transporting ATPase [K17324]
- KO116_02481: Glycerol-3-phosphate-transporting ATPase [K17325]
- KO116_01369: Xenobiotic-transporting ATPase [K18893]
- KO116_01299: ABC-type transporter, integral membrane subunit [K23186]
- KO116_03466: ABC-type transporter, integral membrane subunit [K23186]
- KO116_01300: ABC-type transporter, integral membrane subunit [K23187]
- KO116_03467: ABC-type transporter, integral membrane subunit [K23187]
- KO116_01301: Iron-chelate-transporting ATPase [K23188; EC 7.2.2.17, 7.2.2.-]
- KO116_03468: Iron-chelate-transporting ATPase [K23188; EC 7.2.2.17, 7.2.2.-]
- KO116_00308: ABC-type transporter, periplasmic subunit [K23227]
- KO116_03383: ABC-type transporter, periplasmic subunit [K23227]
- KO116_03396: ABC-type transporter, periplasmic subunit [K23227]
- KO116_03411: ABC-type transporter, periplasmic subunit [K23227]
- KO116_03388: ABC-type transporter, integral membrane subunit [K23228]
- KO116_01298: ABC-type transporter, periplasmic subunit [K25286]
- KO116_03465: ABC-type transporter, periplasmic subunit [K25286]
